A KEGG organism pathway
Organism: Pandoraea pnomenusa (Prokaryotes > Bacteria > Betaproteobacteria > Pandoraea)
Genes are placed on KEGG's reference pathway by orthology. The organism may not use every step.

Genes
* X636_24565: transcription-repair coupling factor [K03723; EC 5.6.2.4]
* X636_10845: excinuclease ABC subunit A [K03701]
* X636_13495: excinuclease ABC subunit A [K03701]
* X636_19335: excinuclease ABC subunit B [K03702]
* X636_05935: excinuclease ABC subunit C [K03703]
* X636_01695: DNA helicase II [K03657; EC 5.6.2.4]
* X636_08350: hypothetical protein [K03657; EC 5.6.2.4]
* X636_12175: ATP-dependent DNA helicase [K03657; EC 5.6.2.4]
* X636_01665: DNA polymerase I [K02335; EC 2.7.7.7]
* ligA (X636_21775): DNA ligase (NAD(+)) LigA [K01972; EC 6.5.1.2]

This pathway is Nucleotide excision repair - Pandoraea pnomenusa.
KEGG pathway prb03420
Class: Genetic Information Processing > Replication and repair
